A KEGG organism pathway
Organism: Streptococcus pyogenes MGAS10394 (serotype M6) (Prokaryotes > Bacteria > Bacilli > Streptococcus)
The steps and any description are KEGG's general ones. This genome's genes are matched to them by orthology.

Reactions
  Adenylyl-[sulfur-carrier protein] => Thiocarboxy-[sulfur-carrier protein]. [Enzyme]-S-sulfanylcysteine + Adenylyl-[sulfur-carrier protein] + Reduced acceptor <=> AMP + Thiocarboxy-[sulfur-carrier protein] + [Enzyme]-cysteine + Acceptor (R07461, EC 2.8.1.4). Catalysed by tRNA uracil 4-sulfurtransferase: M6_Spy0648.
  Thiamin monophosphate => Thiamine. Thiamin monophosphate + H2O <=> Thiamine + Orthophosphate (R02135, EC 3.1.3.100). Catalysed by ribosome biogenesis GTPase / thiamine phosphate phosphatase: M6_Spy0255.
  Thiamine => Thiamin diphosphate. ATP + Thiamine <=> AMP + Thiamin diphosphate (R00619, EC 2.7.6.2). Catalysed by thiamine pyrophosphokinase: M6_Spy0257.
  Thiamin diphosphate => Thiamin monophosphate. Thiamin diphosphate + H2O <=> Thiamin monophosphate + Orthophosphate (R00615, EC 3.6.1.-). Catalysed by ribosome biogenesis GTPase / thiamine phosphate phosphatase: M6_Spy0255.
  Thiamin diphosphate => Thiamin triphosphate. Thiamin diphosphate + ADP <=> Thiamin triphosphate + AMP (R11319, EC 2.7.4.3). Catalysed by adenylate kinase: M6_Spy0114.
  [Enzyme]-cysteine + L-Cysteine => [Enzyme]-S-sulfanylcysteine. [Enzyme]-cysteine + L-Cysteine <=> [Enzyme]-S-sulfanylcysteine + L-Alanine (R07460, EC 2.8.1.7). Catalysed by cysteine desulfurase: M6_Spy0647, M6_Spy0842.

This pathway is Thiamine metabolism - Streptococcus pyogenes MGAS10394 (serotype M6).
KEGG pathway spa00730
Class: Metabolism > Metabolism of cofactors and vitamins
